Nucleotides in an organism or community that the file does not name
Subsystem of modelFixedFinal (cristalzucsd/RhodopseudomonasPalustris), a genome-scale metabolic model of an organism or community that the file does not name. It holds 4 reactions and 8 genes.
The model file names no subsystems; reactions are grouped by the subsystem or pathway that their identifiers have in BiGG, VMH, KEGG or MetaCyc, so a group may be only a fragment of its pathway.

1. Sulfate adenylyltransferase, EC 2.7.7.4
   Sulfate + H+ + ATP => Adenosine 5'-phosphosulfate + Diphosphate  (unknownCompartment4)
   Genes: (RPE_RS01670 and RPE_RS01675) or (RPE_RS08855 and RPE_RS08860)

2. 3'-Phospho-5'-adenylyl sulfate 3'-phosphohydrolase, EC 3.1.3.7
   3'-Phosphoadenylyl sulfate + H2O => Phosphate + Adenosine 5'-phosphosulfate  (unknownCompartment4)
   Genes: RPE_RS21345 or RPE_RS23565 or RPE_RS21345

3. Nucleoside-diphosphate kinase (ATP dIDP), EC 2.7.4.6
   ATP + DIDP; 2'-deoxyinosine-5'-diphosphate(3-) <=> ADP + DITP(4-)  (unknownCompartment4)
   Genes: RPE_RS16485

4. Adenylate kinase (d form)
   DAMP + DATP <=> 2 DADP  (unknownCompartment4)
   Genes: RPE_RS17860

Genes: RPE_RS01670, RPE_RS01675, RPE_RS08855, RPE_RS08860, RPE_RS21345, RPE_RS23565, RPE_RS16485, RPE_RS17860